Alanine and Aspartate Metabolism in Bacillus subtilis subsp. subtilis str. 168
Subsystem of NaL1_transposed_filled_constrained (YahyaFarooqi/AntiGEM), a genome-scale metabolic model of Bacillus subtilis subsp. subtilis str. 168. It holds 4 reactions and 6 genes.
The model file names no subsystems; reactions are grouped by the subsystem or pathway that their identifiers have in BiGG, VMH, KEGG or MetaCyc, so a group may be only a fragment of its pathway.

reaction | equation | compartment | EC | gene rule | PMID
ALAR: Alanine racemase | L-Alanine → D-Alanine | cytosol | 5.1.1.1 | alrA [BSU04640] | -
ALATA_L: L-alanine transaminase | L-Glutamate + Pyruvate → 2-Oxoglutarate + L-Alanine | cytosol | 2.6.1.2 | yugH [BSU31400] | -
ASNS1: Asparagine synthase (glutamine-hydrolysing) | L-Aspartate + ATP + L-Glutamine + H2O → AMP + L-Asparagine + L-Glutamate + H+ + Diphosphate | cytosol | 6.3.5.4 | asnB [BSU30540] or asnO [BSU10790] or asnH [BSU39920] | -
ASPTA: Aspartate transaminase | L-Glutamate + Oxaloacetate → 2-Oxoglutarate + L-Aspartate | cytosol | 2.6.1.1 | aspB [BSU22370] | -